One subsystem of AGORA2 Escherichia coli KTE198, a genome-scale metabolic model of Escherichia coli KTE198, version 2.01: 28 reactions and 45 genes.

- 2-Dehydro-3-deoxy-L-pentonate <-> glycolaldehyde + Pyruvate in the cytosol. 2-dehydro-3-deoxy-D-pentonate aldolase, encoded by WP_001198722.1.
- 2-Dehydro-3-deoxy-D-fuconate <-> (R)-lactaldehyde + Pyruvate in the cytosol. 2-Dehydro-3-deoxy-D-fuconate glycolaldehyde, encoded by WP_001198722.1.
- proton + (R)-lactaldehyde + Nicotinamide adenine dinucleotide - reduced <-> (R)-propane-1,2-diol + Nicotinamide adenine dinucleotide in the cytosol. lacaldehyde reductase (R-propane-1,2-diol forming) (EC 1.1.1.77), encoded by A157_RS20120 or WP_000013588.1. MetaNetX MNXR30684.
- D-ribulose 5-phosphate(2-) <-> D-Arabinose 5-phosphate in the cytosol. arabinose-5-phosphate isomerase (EC 5.3.1.13), encoded by (A157_RS19020 or A157_RS17770) or A157_RS19910. MetaNetX MNXR300.
- D-Altronate -> 2-Dehydro-3-deoxy-D-gluconate + Water in the cytosol. altronate hydrolase (EC 4.2.1.7), encoded by A157_RS18280. MetaNetX MNXR686.
- 2-Dehydro-3-deoxy-D-gluconate + ATP -> 2-Dehydro-3-deoxy-D-gluconate 6-phosphate + ADP + proton in the cytosol. 2-dehydro-3-deoxygluconokinase (EC 2.7.1.178, 2.7.1.45), encoded by A157_RS16125.
- 2-Dehydro-3-deoxy-D-gluconate + Nicotinamide adenine dinucleotide <-> 2,5-Diketo-3-deoxy-D-gluconate + proton + Nicotinamide adenine dinucleotide - reduced in the cytosol. 2-deoxy-D-gluconate 3-dehydrogenase, encoded by A157_RS19915 or WP_000603502.1.
- L-arabinose <-> L-Ribulose in the cytosol. L-arabinose isomerase (EC 5.3.1.4), encoded by (A157_RS10905 or WP_000151748.1) or (A157_RS02585 or A157_RS24075 or WP_001170664.1). MetaNetX MNXR5440.
- 2-Deoxy-D-gluconate + Nicotinamide adenine dinucleotide <-> 3-Dehydro-2-deoxy-D-gluconate + proton + Nicotinamide adenine dinucleotide - reduced in the cytosol. 2-deoxy-D-gluconate 3-dehydrogenase, encoded by A157_RS19915.
- D-ribose <-> D-ribulose in the cytosol. D ribose aldose ketose isomerase, encoded by A157_RS04395. MetaNetX MNXR71594.
- L-Galactono-1,4-lactone + O2 <-> L-ascorbate + Hydrogen peroxide + proton in the cytosol. L-Galactono-1,4-lactone:oxygen 3-oxidoreductase, encoded by WP_000853959.1.
- D-gluconate + Nicotinamide adenine dinucleotide <-> 5-Dehydro-D-gluconate + proton + Nicotinamide adenine dinucleotide - reduced in the cytosol. D-Gluconate:NAD+ 5-oxidoreductase, encoded by WP_000998695.1.
- ATP + D-Galacturonate <-> ADP + D-Galacturonate 1-phosphate in the cytosol. ATP:D-galacturonate 1-phosphotransferase, encoded by WP_001295424.1.
- D-glucuronate <-> D-Fructuronate in the cytosol. glucuronate isomerase (D-glucuronate) (EC 5.3.1.12), encoded by WP_000187442.1 or A157_RS18275. MetaNetX MNXR2849.
- D-Mannonate + Nicotinamide adenine dinucleotide <-> D-Fructuronate + proton + Nicotinamide adenine dinucleotide - reduced in the cytosol. Mannonate oxidoreductase (EC 1.1.1.57), encoded by WP_000527809.1 or WP_000208176.1 or A157_RS02765 or A157_RS11700. MetaNetX MNXR3421.
- D-Galacturonate <-> D-Tagaturonate in the cytosol. glucuronate isomerase (D-galacturonate) (EC 5.3.1.12), encoded by WP_000187442.1 or A157_RS18275. MetaNetX MNXR84894.
- D-Altronate + Nicotinamide adenine dinucleotide <-> proton + Nicotinamide adenine dinucleotide - reduced + D-Tagaturonate in the cytosol. tagaturonate reductase (EC 1.1.1.58), encoded by A157_RS02870 or WP_000854633.1. MetaNetX MNXR4977.
- 3-keto-L-gulonate-6-phosphate + proton -> Carbon dioxide + L-Xylulose 5-phosphate in the cytosol. 3-keto-L-gulonate 6-phosphate decarboxylase (EC 4.1.1.85), encoded by A157_RS12215. MetaNetX MNXR3177.
- L-Ribulose 5-phosphate <-> L-Xylulose 5-phosphate in the cytosol. L-ribulose-5-phosphate 3-epimerase (EC 5.1.3.22, 5.-.-.-), encoded by 1181744.3.249_37.peg or 1181744.3.4484_38.peg. MetaNetX MNXR5347.
- D-Mannonate -> 2-Dehydro-3-deoxy-D-gluconate + Water in the cytosol. D-mannonate hydrolyase (EC 4.2.1.8), encoded by WP_000438562.1 or A157_RS11695. MetaNetX MNXR3617.
- ATP + D-ribulose 5-phosphate(2-) <-> ADP + proton + D-Ribulose 1,5-bisphosphate in the cytosol. ATP:D-ribulose-5-phosphate 1-phosphotransferase (EC 2.7.1.19), encoded by WP_001274680.1 or A157_RS11265. MetaNetX MNXR8268.
- L-Ribulose 5-phosphate <-> D-xylulose 5-phosphate(2-) in the cytosol. L-ribulose-phosphate 4-epimerase (EC 5.1.3.4), encoded by A157_RS10910 or WP_000888666.1. MetaNetX MNXR4588.
- ATP + L-xylulose <-> ADP + proton + L-Xylulose 1-phosphate in the cytosol. Rhamnulokinase (EC 2.7.1.5), encoded by WP_000144073.1 or A157_RS14225. MetaNetX MNXR73818.
- UDPglucose <-> Water + UDP-4-dehydro-6-deoxy-D-glucose in the cytosol. UDP-glucose 4,6-hydro-lyase (UDP-4-dehydro-6-deoxy-D-glucose-forming), encoded by A157_RS11695 or WP_000438562.1.
- Water + 2 Nicotinamide adenine dinucleotide + UDPglucose <-> 3 proton + 2 Nicotinamide adenine dinucleotide - reduced + UDP-D-glucuronate in the cytosol. UDPglucoseNAD+ oxidoreductase (EC 1.1.1.22), encoded by A157_RS24165 or WP_000704848.1. MetaNetX MNXR70030.
- aldehydo-D-xylose <-> D-xylulose in the cytosol. xylose isomerase (EC 5.3.1.5), encoded by (WP_001149591.1 or A157_RS15920) or (WP_000789986.1 or A157_RS13225). MetaNetX MNXR93714.
- 3-dehydro-L-gulonate + Nicotinamide adenine dinucleotide phosphate <-> (4R,5S)-4,5,6-trihydroxy-2,3-dioxohexanoate + proton + Nicotinamide adenine dinucleotide phosphate - reduced in the cytosol. 3-Dehydro-L-gulonate:NAD+ 2-oxidoreductase (EC 1.1.1.130), encoded by A157_RS15870 or A157_RS15870. MetaNetX MNXR5409.
- (4R,5S)-4,5,6-trihydroxy-2,3-dioxohexanoate + proton + Nicotinamide adenine dinucleotide - reduced -> 3-dehydro-L-gulonate + Nicotinamide adenine dinucleotide in the cytosol. 2,3 dioxo-L-gulonate reductase (EC 1.1.1.-), encoded by A157_RS15870 or A157_RS15870. MetaNetX MNXR1722.

Subsystem: Pentose and glucuronate interconversions